Vitamin D in Homo sapiens
Subsystem of recon (ImNotaGit/MTA), a genome-scale metabolic model of Homo sapiens. It holds 14 reactions and 3 genes.

1. Vitamin D-25-hydroxylase (D3) (VITD3Hm), EC 1.14.13.159
   H+ + NADPH + O2 + Vitamin D3 => 25-Hydroxyvitamin D3 + H2O + NADP+  (mitochondrion)
   Genes: CYP27A1

2. 24R-Vitamin D-25-hydroxylase (D3) (24_COMMA_25VITD3Hm)
   25-Hydroxyvitamin D3 + H+ + NADPH + O2 => 24R,25-Dihydroxyvitamin D3 + H2O + NADP+  (mitochondrion)
   Genes: CYP24A1

3. 1-alpha-Vitamin D-24,25-hydroxylase (D3) (1a_COMMA_24_COMMA_25VITD3Hm)
   24R,25-Dihydroxyvitamin D3 + H+ + NADPH + O2 => 1-alpha,24R,25-Trihydroxyvitamin D3 + H2O + NADP+  (mitochondrion)

4. 1-alpha-Vitamin D-25-hydroxylase (D3) (25VITD3Hm)
   25-Hydroxyvitamin D3 + H+ + NADPH + O2 => 1-alpha,25-Dihydroxyvitamin D3 + H2O + NADP+  (mitochondrion)
   Genes: CYP27B1

5. 1-alpha,24R,25-Vitamin D-hydroxylase (D3) (1a_COMMA_25VITD3Hm)
   1-alpha,25-Dihydroxyvitamin D3 + H+ + NADPH + O2 => 1-alpha,24R,25-Trihydroxyvitamin D3 + H2O + NADP+  (mitochondrion)

6. Previtamin D3 formation (PVD3)
   7-Dehydrocholesterol <=> Previtamin D3  (cytosol)

7. Tachysterol 3 formation (TS3)
   Previtamin D3 <=> Tachysterol 3  (cytosol)

8. Lumisterol 3 formation (LS3)
   Previtamin D3 <=> Lumisterol 3  (cytosol)

9. Vitamin D3 formation (VD3)
   Previtamin D3 <=> Vitamin D3  (cytosol)

10. Vitamin D-25-hydroxylase (D2) (VITD2Hm)
   H+ + NADPH + O2 + Vitamin D2 => 25-Hydroxyvitamin D2 + H2O + NADP+  (mitochondrion)
   Genes: CYP27A1

11. 24R-Vitamin D-25-hydroxylase (D2) (24_COMMA_25VITD2Hm)
   25-Hydroxyvitamin D2 + H+ + NADPH + O2 => 24R,25-Dihyoxyvitamin D2 + H2O + NADP+  (mitochondrion)
   Genes: CYP24A1

12. 1-alpha-Vitamin D-24,25-hydroxylase (D2) (1a_COMMA_24_COMMA_25VITD2Hm)
   24R,25-Dihyoxyvitamin D2 + H+ + NADPH + O2 => 1-alpha,24R,25-Trihydroxyvitamin D2 + H2O + NADP+  (mitochondrion)

13. 1-alpha-Vitamin D-25-hydroxylase (D2) (25VITD2Hm)
   25-Hydroxyvitamin D2 + H+ + NADPH + O2 => 1-alpha,25-Dihydroxyvitamin D2 + H2O + NADP+  (mitochondrion)
   Genes: CYP27B1

14. 1-alpha,24R,25-Vitamin D-hydroxylase (D2) (1a_COMMA_25VITD2Hm)
   1-alpha,25-Dihydroxyvitamin D2 + H+ + NADPH + O2 => 1-alpha,24R,25-Trihydroxyvitamin D2 + H2O + NADP+  (mitochondrion)